One subsystem of AGORA2 Helicobacter pylori OK113, a genome-scale metabolic model of Helicobacter pylori OK113, version 2.01: 12 reactions and 13 genes.
Reactions are grouped by the subsystem they have in other AGORA2 strains.

1. Erythrose 4-phosphate dehydrogenase, EC 1.2.1.72
   D-Erythrose 4-phosphate + H2O + NAD+ <-> 4-Phospho-D-erythronate + 2 H+ + NADH  (cytoplasm)
   Genes: 1248725.3.1006.peg or 1248725.3.61.peg

2. Erythronate 4-phosphate (4per) dehydrogenase, EC 1.1.1.290
   4-Phospho-D-erythronate + NAD+ <-> H+ + NADH + 2-Oxo-3-hydroxy-4-phosphobutanoate  (cytoplasm)
   Genes: 1248725.3.1106_4.peg or 1248725.3.123_4.peg

3. O-Phospho-4-hydroxy-L-threonine:2-oxoglutarate aminotransferase, EC 2.6.1.52
   L-glutamate + 2-Oxo-3-hydroxy-4-phosphobutanoate <-> 2-Oxoglutarate + O-Phospho-4-hydroxy-L-threonine  (cytoplasm)
   Genes: 1248725.3.810.peg

4. 4-Hydroxy-L-threonine synthase, EC 4.2.3.1
   H2O + O-Phospho-4-hydroxy-L-threonine -> 4-Hydroxy-L-threonine + phosphate  (cytoplasm)
   Genes: WP_015427342.1 or HPOK113_RS00595

5. NAD-dependent threonine 4-phosphate dehydrogenase, EC 1.1.1.262
   NAD+ + O-Phospho-4-hydroxy-L-threonine <-> 2-Amino-3-oxo-4-phosphonooxybutyrate + H+ + NADH  (cytoplasm)
   Genes: 1248725.3.1655_6.peg

6. 4-hydroxythreonine-4-phosphate dehydrogenase, EC 1.1.1.262
   2-Amino-3-oxo-4-phosphonooxybutyrate + H+ -> 3-Amino-2-oxopropyl phosphate + CO2  (cytoplasm)
   Genes: HPOK113_RS07810 or WP_015428468.1

7. pyridoxine 5-phosphate synthase, EC 2.6.99.2
   3-Amino-2-oxopropyl phosphate + 1-deoxy-D-xylulose 5-phosphate -> 2 H2O + H+ + Pyridoxine 5-phosphate + phosphate  (cytoplasm)
   Genes: 1248725.3.1654.peg

8. 4-(phosphonooxy)threonine:NAD oxidoreductase
   NAD+ + O-Phospho-4-hydroxy-L-threonine <-> 3-Amino-2-oxopropyl phosphate + CO2 + NADH  (cytoplasm)
   Genes: WP_015428468.1 or HPOK113_RS07810

9. Pyridoxine biosynthesis glutamine amidotransferase, EC 2.4.2.-
   Glyceraldehyde 3-phosphate + L-glutamine + D-ribulose 5-phosphate(2-) -> L-glutamate + 3 H2O + H+ + phosphate + Pyridoxal 5-phosphate  (cytoplasm)

10. Pyridoxamine Kinase, EC 2.7.1.35
   ATP + Pyridoxamine -> ADP + H+ + Pyridoxamine 5-phosphate  (cytoplasm)
   Genes: WP_015427583.1 or HPOK113_RS02100

11. Pyridoxal Kinase, EC 2.7.1.35
   ATP + Pyridoxal -> ADP + H+ + Pyridoxal 5-phosphate  (cytoplasm)
   Genes: WP_015427583.1 or HPOK113_RS02100

12. Pyridoxine Kinase, EC 2.7.1.35
   ATP + Pyridoxine -> ADP + H+ + Pyridoxine 5-phosphate  (cytoplasm)
   Genes: WP_015427583.1 or HPOK113_RS02100

Genes: WP_015427342.1, HPOK113_RS00595, HPOK113_RS07810, WP_015428468.1, 1248725.3.1006.peg, 1248725.3.61.peg, 1248725.3.810.peg, 1248725.3.1654.peg, 1248725.3.1106_4.peg, 1248725.3.123_4.peg, 1248725.3.1655_6.peg, WP_015427583.1, HPOK113_RS02100

Subsystem: Vitamin B6 metabolism